Arginine and proline metabolism in an organism or community that the file does not name
Subsystem of P1_G9 (Mvgnu/glyclact), a genome-scale metabolic model of an organism or community that the file does not name. It holds 42 reactions and 44 genes.
The model file names no subsystems; reactions are grouped by the subsystem or pathway that their identifiers have in BiGG, VMH, KEGG or MetaCyc, so a group may be only a fragment of its pathway.

- N2-Acetyl-L-ornithine + H2O -> Acetate + Ornithine in the cytosol. Acetylornithine deacetylase (EC 3.5.1.14, 3.5.1.16), encoded by IAELPNJJ_02295 or IAELPNJJ_04073. Rhea 15941, 15942; KEGG R00669; MetaNetX MNXR95377.
- Carbamoyl phosphate + Ornithine <-> L-Citrulline + H+ + Phosphate in the cytosol. Ornithine carbamoyltransferase (EC 2.1.3.3), encoded by IAELPNJJ_03174 or IAELPNJJ_03179. Rhea 19513, 19514; KEGG R01398; MetaNetX MNXR102137.
- L-Aspartate + ATP + L-Citrulline -> AMP + N(omega)-(L-Arginino)succinate + H+ + Diphosphate in the cytosol. Argininosuccinate synthase (EC 6.3.4.5), encoded by IAELPNJJ_02530 or IAELPNJJ_04070. Rhea 10932, 10933; KEGG R01954; MetaNetX MNXR138060.
- N(omega)-(L-Arginino)succinate <-> L-Arginine + Fumarate in the cytosol. Argininosuccinate lyase (EC 4.3.2.1), encoded by IAELPNJJ_02530 or IAELPNJJ_03586 or IAELPNJJ_04070. Rhea 24020, 24021; KEGG R01086; MetaNetX MNXR138059.
- L-Arginine + H+ -> Agmatine + CO2 in the cytosol. Arginine decarboxylase (EC 4.1.1.19), encoded by IAELPNJJ_03853 or IAELPNJJ_04205. Rhea 17641, 17642; KEGG R00566; MetaNetX MNXR95940.
- Agmatine + H2O -> Putrescine + Urea in the cytosol. Agmatinase (EC 3.5.3.11), encoded by IAELPNJJ_03851. Rhea 13929, 13930; KEGG R01157; MetaNetX MNXR95554.
- 2-Oxoglutarate + Putrescine -> 4-Aminobutanal + L-Glutamate in the cytosol. Putrescine Transaminase (EC 2.6.1.29, 2.6.1.82), encoded by IAELPNJJ_02618. Rhea 23816, 23817; KEGG R01155; MetaNetX MNXR103337.
- 4-Aminobutanal + H2O + Nicotinamide adenine dinucleotide -> 4-Aminobutanoate + 2 H+ + Nicotinamide adenine dinucleotide - reduced in the cytosol. Aminobutyraldehyde dehydrogenase (EC 1.2.1.-, 1.2.1.19, 1.2.1.3), encoded by IAELPNJJ_00022 or IAELPNJJ_02276. Rhea 19105, 19106; KEGG R02549; MetaNetX MNXR95191.
- 4-Aminobutanoate + 2-Oxoglutarate -> L-Glutamate + Succinic semialdehyde in the cytosol. 4-aminobutyrate transaminase (EC 2.6.1.19), encoded by IAELPNJJ_00017 or IAELPNJJ_04357. Rhea 23352, 23353; KEGG R01648; MetaNetX MNXR95186.
- Acetyl-CoA + L-Glutamate -> N-Acetyl-L-glutamate + Coenzyme A + H+ in the cytosol. N-acetylglutamate synthase (EC 2.3.1.1), encoded by IAELPNJJ_03739. Rhea 24292, 24293; KEGG R00259; MetaNetX MNXR95259.
- N-Acetyl-L-glutamate + ATP -> N-Acetyl-L-glutamyl 5-phosphate + ADP in the cytosol. Acetylglutamate kinase (EC 2.7.2.8), encoded by IAELPNJJ_04071. Rhea 14629, 14630; KEGG R02649; MetaNetX MNXR95256.
- N-Acetyl-L-glutamate 5-semialdehyde + Nicotinamide adenine dinucleotide phosphate + Phosphate <-> N-Acetyl-L-glutamyl 5-phosphate + H+ + Nicotinamide adenine dinucleotide phosphate - reduced in the cytosol. N-acetyl-g-glutamyl-phosphate reductase (EC 1.2.1.38), encoded by IAELPNJJ_04072. Rhea 21588, 21589; KEGG R03443; MetaNetX MNXR95530.
- N2-Acetyl-L-ornithine + 2-Oxoglutarate <-> N-Acetyl-L-glutamate 5-semialdehyde + L-Glutamate in the cytosol. Acetylornithine transaminase (EC 2.6.1.11), encoded by IAELPNJJ_00017 or IAELPNJJ_00208 or IAELPNJJ_01756 or IAELPNJJ_04357. Rhea 18049, 18050; KEGG R02283; MetaNetX MNXR95388.
- N-Acetyl-L-glutamate 5-semialdehyde + H2O -> Acetate + L-Glutamate 5-semialdehyde in the cytosol. N-acetylornithine deacetylase, encoded by IAELPNJJ_04073. Rhea 30503, 30504; MetaNetX MNXR101860.
- L-Glutamate 5-semialdehyde -> 1-Pyrroline-5-carboxylate + H2O + H+ in the cytosol. L-glutamate 5-semialdehyde dehydratase (spontaneous), spontaneous (no gene). Rhea 28234, 28235; KEGG R03314; MetaNetX MNXR99897.
- 1-Pyrroline-5-carboxylate + 2 H2O + Nicotinamide adenine dinucleotide -> L-Glutamate + H+ + Nicotinamide adenine dinucleotide - reduced in the cytosol. 1-pyrroline-5-carboxylate dehydrogenase (EC 1.2.1.88, 1.5.1.12), encoded by IAELPNJJ_00446. Rhea 16417, 16418; KEGG R00707; MetaNetX MNXR102301.
- ATP + L-Glutamate -> ADP + L-Glutamate 5-phosphate in the cytosol. Glutamate 5-kinase (EC 2.7.2.11), encoded by IAELPNJJ_01278. Rhea 14877, 14878; KEGG R00239; MetaNetX MNXR100277.
- L-Glutamate 5-phosphate + H+ + Nicotinamide adenine dinucleotide phosphate - reduced -> L-Glutamate 5-semialdehyde + Nicotinamide adenine dinucleotide phosphate + Phosphate in the cytosol. Glutamate-5-semialdehyde dehydrogenase (EC 1.2.1.41), encoded by IAELPNJJ_01277. Rhea 19541, 19542; KEGG R03313; MetaNetX MNXR99896.
- 2-keto-4-methylthiobutyrate + L-Glutamate -> 2-Oxoglutarate + L-Methionine in the cytosol. 2-keto-4-methylthiobutyrate transamination (EC 2.6.1.5, 2.6.1.57), encoded by IAELPNJJ_04281. Rhea 25796, 25797; KEGG R07396; MetaNetX MNXR95923.
- 2-Oxoglutarate + N2-Succinyl-L-ornithine -> L-Glutamate + N2-Succinyl-L-glutamate 5-semialdehyde in the cytosol. Succinylornithine transaminase (EC 2.6.1.81), encoded by IAELPNJJ_00208 or IAELPNJJ_01756. Rhea 16953, 16954; KEGG R04217; MetaNetX MNXR104477.
- H2O + Nicotinamide adenine dinucleotide + N2-Succinyl-L-glutamate 5-semialdehyde -> 2 H+ + Nicotinamide adenine dinucleotide - reduced + N2-Succinyl-L-glutamate in the cytosol. Succinylglutamic semialdehyde dehydrogenase (EC 1.2.1.71), encoded by IAELPNJJ_00206. Rhea 10812, 10813; KEGG R05049; MetaNetX MNXR104368.
- H2O + N2-Succinyl-L-glutamate -> L-Glutamate + Succinate in the cytosol. Succinylglutamate desuccinylase (EC 3.5.1.96), encoded by IAELPNJJ_00204. Rhea 15169, 15170; KEGG R00411; MetaNetX MNXR104362.
- 1-Pyrroline-5-carboxylate + 2 H+ + Nicotinamide adenine dinucleotide phosphate - reduced -> Nicotinamide adenine dinucleotide phosphate + L-Proline in the cytosol. Pyrroline-5-carboxylate reductase (EC 1.5.1.2), encoded by IAELPNJJ_01151. Rhea 14109, 14110; KEGG R01251; MetaNetX MNXR102302.
- Flavin adenine dinucleotide oxidized + L-Proline -> 1-Pyrroline-5-carboxylate + Flavin adenine dinucleotide reduced + H+ in the cytosol. Proline dehydrogenase (EC 1.5.-.-, 1.5.99.8), encoded by IAELPNJJ_00446. Rhea 26124, 26125; KEGG R10507; MetaNetX MNXR103187.
- L-Proline + Ubiquinone-8 -> 1-Pyrroline-5-carboxylate + H+ + Ubiquinol-8 in the cytosol. Proline dehydrogenase (q8), encoded by IAELPNJJ_00446.
- L-Proline <-> D-Proline + H+ in the cytosol. PROR, no gene assigned.
- H2O + Nicotinamide adenine dinucleotide + Succinic semialdehyde -> 2 H+ + Nicotinamide adenine dinucleotide - reduced + Succinate in the cytosol. Succinate-semialdehyde dehydrogenase (NAD) (EC 1.2.1.16, 1.2.1.24), encoded by IAELPNJJ_02354 or IAELPNJJ_04358. Rhea 13217, 13218; KEGG R00713; MetaNetX MNXR104540.
- H2O + Nicotinamide adenine dinucleotide phosphate + Succinic semialdehyde -> 2 H+ + Nicotinamide adenine dinucleotide phosphate - reduced + Succinate in the cytosol. Succinate-semialdehyde dehydrogenase (NADP) (EC 1.2.1.16, 1.2.1.79), encoded by IAELPNJJ_02354 or IAELPNJJ_04358. Rhea 13213, 13214; KEGG R00714; MetaNetX MNXR104541.
- S-Adenosylmethioninamine + Putrescine -> 5-Methylthioadenosine + H+ + Spermidine in the cytosol. Spermidine synthase (EC 2.5.1.16), no gene assigned. Rhea 12721, 12722; KEGG R01920; MetaNetX MNXR95860.
- 5-Methylthioadenosine + H2O -> 5-Methylthio-D-ribose + Adenine in the cytosol. Methylthioadenosine nucleosidase (EC 3.2.2.16, 3.2.2.9), encoded by IAELPNJJ_03366. Rhea 13617, 13618; KEGG R01401; MetaNetX MNXR101744.
- 5-Methylthio-D-ribose + ATP -> 5-Methylthio-5-deoxy-D-ribose 1-phosphate + ADP + H+ in the cytosol. 5-methylthioribose kinase (EC 2.7.1.100), encoded by IAELPNJJ_04471. Rhea 22312, 22313; KEGG R04143; MetaNetX MNXR101760.
- 5-Methylthio-5-deoxy-D-ribose 1-phosphate <-> 5-Methylthio-5-deoxy-D-ribulose 1-phosphate in the cytosol. 5-methylthioribose-1-phosphate isomerase (EC 5.3.1.23), encoded by IAELPNJJ_04471 or IAELPNJJ_04472. Rhea 19989, 19990; KEGG R04420; MetaNetX MNXR101759.
- 5-Methylthio-5-deoxy-D-ribulose 1-phosphate -> 2,3-diketo-5-methylthio-1-phosphopentane + H2O in the cytosol. 5-Methylthio-5-deoxy-D-ribulose 1-phosphate dehydratase (EC 4.2.1.109), no gene assigned. Rhea 15549, 15550; KEGG R07392; MetaNetX MNXR125830.
- ATP + Reduced glutathione + Spermidine -> ADP + Glutathionylspermidine + H+ + Phosphate in the cytosol. Glutathionylspermidine synthetase (EC 6.3.1.8, 6.3.1.9), encoded by IAELPNJJ_02718. Rhea 21272, 21273; KEGG R01917; MetaNetX MNXR100438.
- Glutathionylspermidine + H2O -> Reduced glutathione + Spermidine in the cytosol. Glutathionylspermidine amidase (EC 3.5.1.-, 3.5.1.78), encoded by IAELPNJJ_02718. Rhea 17173, 17174; KEGG R01918; MetaNetX MNXR100437.
- L-Arginine + Succinyl-CoA -> Coenzyme A + H+ + N2-Succinyl-L-arginine in the cytosol. Arginine succinyltransferase (EC 2.3.1.109), encoded by IAELPNJJ_00207. Rhea 15185, 15186; KEGG R00832; MetaNetX MNXR96115.
- 2 H2O + 2 H+ + N2-Succinyl-L-arginine -> CO2 + 2 Ammonium + N2-Succinyl-L-ornithine in the cytosol. Succinylarginine dihydrolase (EC 3.5.3.23), encoded by IAELPNJJ_00205. Rhea 19533, 19534; KEGG R04189; MetaNetX MNXR104239.
- H+ + Ornithine -> CO2 + Putrescine in the cytosol. Ornithine Decarboxylase (EC 4.1.1.17), encoded by IAELPNJJ_00826 or IAELPNJJ_03880. Rhea 22964, 22965; KEGG R00670; MetaNetX MNXR102209.
- S-Adenosyl-L-methionine + H+ -> S-Adenosylmethioninamine + CO2 in the cytosol. Adenosylmethionine decarboxylase (EC 4.1.1.50), no gene assigned. Rhea 15981, 15982; KEGG R00178; MetaNetX MNXR95455.
- H2O + L-Prolinylglycine -> Glycine + L-Proline in the cytosol. Aminopeptidase (pro-gly), encoded by IAELPNJJ_00523 or IAELPNJJ_01283 or IAELPNJJ_03165 or IAELPNJJ_03666. Rhea 28799, 28800; MetaNetX MNXR95829.
- L-Arginine + H+ -> Agmatine + CO2 in the periplasm. Arginine decarboxylase (EC 4.1.1.19), encoded by IAELPNJJ_03853. Rhea 17641, 17642; KEGG R00566; MetaNetX MNXR95940.
- 2 ATP + L-Glutamine + H2O + Bicarbonate -> 2 ADP + Carbamoyl phosphate + L-Glutamate + 2 H+ + Phosphate in the cytosol. Carbamoyl-phosphate synthase (glutamine-hydrolysing) (EC 6.3.5.5), encoded by IAELPNJJ_03494 or IAELPNJJ_03495 or IAELPNJJ_04501 or (IAELPNJJ_03494 and IAELPNJJ_03495). Rhea 18633, 18634; KEGG R00575; MetaNetX MNXR96485.

Genes: IAELPNJJ_00017, IAELPNJJ_04357, IAELPNJJ_00022, IAELPNJJ_02276, IAELPNJJ_04071, IAELPNJJ_03739, IAELPNJJ_02295, IAELPNJJ_04073, IAELPNJJ_00208, IAELPNJJ_01756, IAELPNJJ_03851, IAELPNJJ_04072, IAELPNJJ_00523, IAELPNJJ_01283, IAELPNJJ_03165, IAELPNJJ_03666, IAELPNJJ_03853, IAELPNJJ_04205, IAELPNJJ_02530, IAELPNJJ_03586, IAELPNJJ_04070, IAELPNJJ_00207, IAELPNJJ_03494, IAELPNJJ_03495, IAELPNJJ_04501, IAELPNJJ_01277, IAELPNJJ_01278, IAELPNJJ_02718, IAELPNJJ_03366, IAELPNJJ_04471, IAELPNJJ_04472, IAELPNJJ_03174, IAELPNJJ_03179, IAELPNJJ_00826, IAELPNJJ_03880, IAELPNJJ_00446, IAELPNJJ_01151, IAELPNJJ_02618, IAELPNJJ_00205, IAELPNJJ_00204, IAELPNJJ_00206, IAELPNJJ_02354, IAELPNJJ_04358, IAELPNJJ_04281